Glutamate metabolism in Helicobacter pylori Hp H 44
Subsystem of AGORA2 Helicobacter pylori Hp H 44, a genome-scale metabolic model of Helicobacter pylori Hp H 44, version 2.01. It holds 7 reactions and 8 genes.
Reactions are grouped by the subsystem they have in other AGORA2 strains.

reaction | equation | compartment | EC | gene rule | PMID
GLUR: glutamate racemase | D-Glutamate <-> L-glutamate | cytoplasm | 5.1.1.3 | 992049.3.615.peg | -
G1PT: ATP:L-glutamate 1-phosphotransferase | ATP + L-glutamate + H+ <-> ADP + L-Glutamyl 1-phosphate | cytoplasm | - | WP_000879971.1 or AYS73_RS07050 | -
GLNS: Glutamine Synthetase | ATP + L-glutamate + Ammonium -> ADP + L-glutamine + H+ + phosphate | cytoplasm | 6.3.1.2 | 992049.3.574_18.peg | -
GLUDC: Glutamate Decarboxylase | L-glutamate + H+ -> 4-Aminobutanoate + CO2 | cytoplasm | 4.1.1.15 | AYS73_RS04160 or WP_001158539.1 | -
GLUDy: glutamate dehydrogenase (NADP) | L-glutamate + H2O + NADP+ <-> 2-Oxoglutarate + H+ + NADPH + Ammonium | cytoplasm | 1.4.1.4 | 992049.3.822_8.peg | -
P5CD: 1-pyrroline-5-carboxylate dehydrogenase | 1-Pyrroline-5-carboxylate + 2 H2O + NAD+ -> L-glutamate + H+ + NADH | cytoplasm | 1.5.1.12 | AYS73_RS00625 | -
PUTA3: 1-pyrroline-5-carboxylate dehydrogenase | L-Glutamate 5-semialdehyde + H2O + NAD+ -> L-glutamate + 2 H+ + NADH | cytoplasm | 1.5.1.12 | AYS73_RS00625 | -